Path2Models BMID000000140667: Zeatin biosynthesis
Organism: Desulfotomaculum acetoxidans (strain ATCC 49208 / DSM 771 / VKM B-1644)
1 reaction and 1 gene.
The model assigns no subsystems; reactions are grouped by the KEGG pathway of their KEGG reaction, so a group may be only a fragment of its pathway. Arrows are two-way because the pipeline did not curate directions.

1. delta2-isopentenyl-diphosphate:tRNA isopentenyltransferase, EC 2.5.1.75, 2.5.1.8
   Dimethylallyl diphosphate + polynucleotide <=> diphosphate(3-) + tRNA containing 6-isopentenyladenosine  (intracellular)
   Genes: Dtox_2130